One subsystem of GeneralModel (HelikarLab/COMO), a genome-scale metabolic model of Homo sapiens: 502 reactions and 49 genes (part 2 of 3).

reaction | equation | compartment | EC | gene rule | PMID
4-methyl-2-oxopentanoate mitochondrial transport  via proton symport | 4-Methyl-2-Oxopentanoate [cytoplasm] + H+ [cytoplasm] => 4-Methyl-2-Oxopentanoate [mitochondrion] + H+ [mitochondrion] | several | - | - | -
4-methylpentanal transport (mitochondria) | 4-Methylpentanal [cytoplasm] <=> 4-Methylpentanal [mitochondrion] | several | - | - | -
Transport of 4-Hydroxy-Butyrate, Mitochondrial | 4-Hydroxy-Butyrate [mitochondrion] => 4-Hydroxy-Butyrate [cytoplasm] | several | - | - | -
Transport of 5, 8, 11, 14, 17-Eicosapentenoic Acid, Mitochondrial | 5,8,11,14,17-Eicosapentenoic Acid [mitochondrion] + H+ [cytoplasm] => 5,8,11,14,17-Eicosapentenoic Acid [cytoplasm] + H+ [mitochondrion] | several | - | UCP1 | -
5-glutamyl-THF transport,m mitochondrial | Pentaglutamyl Folate (Thf) [mitochondrion] => Pentaglutamyl Folate (Thf) [cytoplasm] | several | - | - | -
6-glutamyl-DHF transport,m mitochondrial | Hexaglutamyl Folate (Dhf) [mitochondrion] => Hexaglutamyl Folate (Dhf) [cytoplasm] | several | - | - | -
6-glutamyl-THF transport,m mitochondrial | Hexaglutamyl Folate (Thf) [mitochondrion] => Hexaglutamyl Folate (Thf) [cytoplasm] | several | - | - | -
7-glutamyl-DHF transport,m mitochondrial | Heptaglutamyl Folate (Dhf) [mitochondrion] => Heptaglutamyl Folate (Dhf) [cytoplasm] | several | - | - | -
7-glutamyl-THF transport,m mitochondrial | Heptaglutamyl Folate (Thf) [mitochondrion] => Heptaglutamyl Folate (Thf) [cytoplasm] | several | - | - | -
Aminoacetone transport (mitochondrial) | Ammonioacetone [mitochondrion] => Ammonioacetone [cytoplasm] | several | - | - | -
Acetoacetate mitochondrial transport via H+ symport | Acetoacetate [cytoplasm] + H+ [cytoplasm] <=> Acetoacetate [mitochondrion] + H+ [mitochondrion] | several | - | SLC16A1 | -
Active transport | Acetoacetate [cytoplasm] + Pyruvate [mitochondrion] <=> Acetoacetate [mitochondrion] + Pyruvate [cytoplasm] | several | - | - | -
Pyruvate mitochondrial transport via proton symport | H+ [cytoplasm] + Pyruvate [cytoplasm] => H+ [mitochondrion] + Pyruvate [mitochondrion] | several | - | SLC16A1 | -
Acetaldehyde mitochondrial diffusion | Acetaldehyde [mitochondrion] <=> Acetaldehyde [cytoplasm] | several | - | - | -
Acetone mitochondrial transport via proton symport | Acetone [cytoplasm] + H+ [cytoplasm] <=> Acetone [mitochondrion] + H+ [mitochondrion] | several | - | SLC16A1 | -
Free Diffusion | Acetone [mitochondrion] => Acetone [extracellular] | several | - | - | -
Transport of N-Acetyl-L-Glutamate, Mitochondrial | N-Acetyl-L-Glutamate [cytoplasm] <=> N-Acetyl-L-Glutamate [mitochondrion] | several | - | - | -
Intra-Cellular Transport of Acetyl-Glycine | Acetyl-Glycine [mitochondrion] <=> Acetyl-Glycine [cytoplasm] | several | - | - | -
Transport of Acetyl Homoserine, Intracellular | Acetylhomoserine [mitochondrion] <=> Acetylhomoserine [cytoplasm] | several | - | - | -
Transport of Acetyl Isoleucine, Intracellular | Acetyl Isoleucine (Chemspider Id: 9964364) [mitochondrion] <=> Acetyl Isoleucine (Chemspider Id: 9964364) [cytoplasm] | several | - | - | -
Transport of Acetyl Leucine, Intracellular | N-Acetylleucine [mitochondrion] <=> N-Acetylleucine [cytoplasm] | several | - | - | -
Acetate mitochondrial transport via proton symport | Acetate [cytoplasm] + H+ [cytoplasm] <=> Acetate [mitochondrion] + H+ [mitochondrion] | several | - | - | -
Intra-Cellular Transport of Acetyl-Threonine | Acetyl-Threonine [mitochondrion] <=> Acetyl-Threonine [cytoplasm] | several | - | - | -
Transport of N-Acetyl-Tyrosine into Cytosol | N-Acetyl-Tyrosine [mitochondrion] => N-Acetyl-Tyrosine [cytoplasm] | several | - | - | -
Equilibrative nucleoside transporter, mitochondrial | Adenosine [cytoplasm] <=> Adenosine [mitochondrion] | several | - | SLC29A1 | -
AGRMtm | Agmatine [mitochondrion] <=> Agmatine [cytoplasm] | several | - | - | -
AHCYStd | S-Adenosyl-L-Homocysteine [mitochondrion] <=> S-Adenosyl-L-Homocysteine [cytoplasm] | several | - | - | -
S-Adenosyl-L-methionine reversible transport, mitochondrial | S-Adenosyl-L-Homocysteine [mitochondrion] + S-Adenosyl-L-Methionine [cytoplasm] <=> S-Adenosyl-L-Homocysteine [cytoplasm] + S-Adenosyl-L-Methionine [mitochondrion] | several | - | SLC25A26 | -
AMETtd | S-Adenosyl-L-Methionine [cytoplasm] <=> S-Adenosyl-L-Methionine [mitochondrion] | several | - | - | -
Aldosterone intracellular transport | Aldosterone [cytoplasm] <=> Aldosterone [mitochondrion] | several | - | - | -
L-asparagine transport, mitochondrial | L-Asparagine [cytoplasm] => L-Asparagine [mitochondrion] | several | - | - | -
ADP/ATP transporter, mitochondrial | ADP [cytoplasm] + ATP [mitochondrion] => ADP [mitochondrion] + ATP [cytoplasm] | several | 3.6.3.14 | SLC25A4 or SLC25A6 or SLC25A5 | -
Beta-alanine transport, mitochondria | Beta-Alanine [cytoplasm] <=> Beta-Alanine [mitochondrion] | several | - | - | -
Intracellular Transport for Benzoyl-Glycine | N-Benzoylglycinate [mitochondrion] <=> N-Benzoylglycinate [cytoplasm] | several | - | - | -
(R)-3-Hydroxybutanoate mitochondrial transport via H+ symport | (R)-3-Hydroxybutyrate [cytoplasm] + H+ [cytoplasm] <=> (R)-3-Hydroxybutyrate [mitochondrion] + H+ [mitochondrion] | several | - | - | -
Biotin reversible transport via proton symport, mitochondria | Biotin [cytoplasm] + H+ [cytoplasm] <=> Biotin [mitochondrion] + H+ [mitochondrion] | several | - | SLC16A1 | -
Butyrate mitochondrial transport via proton symport, reversible | Butyrate [cytoplasm] + H+ [cytoplasm] <=> Butyrate [mitochondrion] + H+ [mitochondrion] | several | - | SLC16A1 | -
Intracellular Transport of Benzoate | Benzoate [cytoplasm] <=> Benzoate [mitochondrion] | several | - | - | -
Transport of N-Acetylmethionine, Intracellular | N-Acetylmethionine [cytoplasm] <=> N-Acetylmethionine [mitochondrion] | several | - | - | -
Transport of Prostaglandin A2, Intracellular | Prostaglandin-A2 [mitochondrion] <=> Prostaglandin-A2 [cytoplasm] | several | - | - | -
Cob(II)alamine transport, mitochondrial | Cob(Ii)Alamin [cytoplasm] => Cob(Ii)Alamin [mitochondrion] | several | - | MMAA | -
Intracellular transport | Cytidine-5'-Diphosphate-Diacylglycerol [cytoplasm] <=> Cytidine-5'-Diphosphate-Diacylglycerol [mitochondrion] | several | - | - | -
3-Methyl-Crotonyl-Glycine Transport, Mitochondrial | 3-Methylcrotonoylglycine [mitochondrion] => 3-Methylcrotonoylglycine [cytoplasm] | several | - | - | -
Transport of 3-Methoxy-Tyrosine into Mitochondrial | 3-O-Methyldopa [cytoplasm] => 3-O-Methyldopa [mitochondrion] | several | - | - | -
Isovalerylglycine Transport, Mitochondrial | Isovalerylglycine [mitochondrion] => Isovalerylglycine [cytoplasm] | several | - | - | -
2-Methylbutyrylglycine Transport, Mitochondrial | 2-Methylbutyrylglycine [mitochondrion] => 2-Methylbutyrylglycine [cytoplasm] | several | - | - | -
Choline transport via diffusion (cytosol to mitochondria) | Choline [cytoplasm] <=> Choline [mitochondrion] | several | - | - | -
Cholesterol intracellular transport | Cholesterol [lysosome] <=> Cholesterol [mitochondrion] | several | - | STARD3 | 12770731
Cholesterol intracellular transport | Cholesterol [endoplasmic_reticulum] <=> Cholesterol [mitochondrion] | several | - | - | 12770731
Cholesterol intracellular transport | Cholesterol [cytoplasm] <=> Cholesterol [mitochondrion] | several | - | - | 12770731
CO2 transport  diffusion   mitochondrial | CO2 [cytoplasm] <=> CO2 [mitochondrion] | several | - | - | -
COAtm | CoA [cytoplasm] <=> CoA [mitochondrion] | several | - | SLC25A16 | -
Cortisol intracellular transport | Cortisol [cytoplasm] <=> Cortisol [mitochondrion] | several | - | - | -
Corticosterone intracellular transport | Corticosterone [cytoplasm] <=> Corticosterone [mitochondrion] | several | - | - | -
Cyanide transport via diffusion (mitochondrial) | Hydrogen Cyanide [cytoplasm] <=> Hydrogen Cyanide [mitochondrion] | several | - | - | -
Cytidine facilated transport in mitochondria | Cytidine [cytoplasm] <=> Cytidine [mitochondrion] | several | - | SLC29A1 | -
D lactate transport  mitochondrial | H+ [cytoplasm] + (R)-Lactate [cytoplasm] <=> H+ [mitochondrion] + (R)-Lactate [mitochondrion] | several | - | SLC16A1 | -
DATPtm | Deoxyadenosine Triphosphate [cytoplasm] => Deoxyadenosine Triphosphate [mitochondrion] | several | - | - | -
DCMPtm | Deoxycytidylic Acid [mitochondrion] <=> Deoxycytidylic Acid [cytoplasm] | several | - | - | -
DCTPtm | Deoxycytidine-5'-Triphosphate [cytoplasm] => Deoxycytidine-5'-Triphosphate [mitochondrion] | several | - | - | -
Lipid, flip-flop intracellular transport | All Trans Decaprenyl Diphosphate [cytoplasm] <=> All Trans Decaprenyl Diphosphate [mitochondrion] | several | - | - | 12840657
Deoyguanosine transport in mitochondria | Deoxyguanosine [cytoplasm] <=> Deoxyguanosine [mitochondrion] | several | - | - | -
Deoxynucleotide carrier (dgtp), mitochondrial | Deoxyguanosine-5'-Triphosphate [cytoplasm] => Deoxyguanosine-5'-Triphosphate [mitochondrion] | several | - | - | -
DHAPtc | Dihydroxyacetone Phosphate [mitochondrion] => Dihydroxyacetone Phosphate [cytoplasm] | several | - | - | -
Dihydrofolate reversible mitochondrial transport | 7,8-Dihydrofolate [cytoplasm] <=> 7,8-Dihydrofolate [mitochondrion] | several | - | - | -
Dimethylglycine transport via diffusion (cytosol to mitochondria) | N,N-Dimethylglycine [cytoplasm] <=> N,N-Dimethylglycine [mitochondrion] | several | - | - | -
DATP transport via ADP antiport | ADP [mitochondrion] + Deoxyadenosine Triphosphate [cytoplasm] => ADP [cytoplasm] + Deoxyadenosine Triphosphate [mitochondrion] | several | - | SLC25A19 | -
DATP transport via ATP antiport | ATP [mitochondrion] + Deoxyadenosine Triphosphate [cytoplasm] => ATP [cytoplasm] + Deoxyadenosine Triphosphate [mitochondrion] | several | - | SLC25A19 | -
DUTP transport via ADP antiport | ADP [mitochondrion] + Deoxyuridine-5'-Triphosphate [cytoplasm] => ADP [cytoplasm] + Deoxyuridine-5'-Triphosphate [mitochondrion] | several | - | SLC25A19 | -
DUTP transport via ATP antiport | ATP [mitochondrion] + Deoxyuridine-5'-Triphosphate [cytoplasm] => ATP [cytoplasm] + Deoxyuridine-5'-Triphosphate [mitochondrion] | several | - | SLC25A19 | -
DTTP transport via ATP antiport | ATP [mitochondrion] + Deoxythymidine-5'-Triphosphate [cytoplasm] => ATP [cytoplasm] + Deoxythymidine-5'-Triphosphate [mitochondrion] | several | - | SLC25A19 | -
DTTP transport via ADP antiport | ADP [mitochondrion] + Deoxythymidine-5'-Triphosphate [cytoplasm] => ADP [cytoplasm] + Deoxythymidine-5'-Triphosphate [mitochondrion] | several | - | SLC25A19 | -
DCTP transport via ADP antiport | ADP [mitochondrion] + Deoxycytidine-5'-Triphosphate [cytoplasm] => ADP [cytoplasm] + Deoxycytidine-5'-Triphosphate [mitochondrion] | several | - | SLC25A19 | -
DCTP transport via ATP antiport | ATP [mitochondrion] + Deoxycytidine-5'-Triphosphate [cytoplasm] => ATP [cytoplasm] + Deoxycytidine-5'-Triphosphate [mitochondrion] | several | - | SLC25A19 | -
DGTP transport via ATP antiport | ATP [mitochondrion] + Deoxyguanosine-5'-Triphosphate [cytoplasm] => ATP [cytoplasm] + Deoxyguanosine-5'-Triphosphate [mitochondrion] | several | - | SLC25A19 | -
DGTP transport via ADP antiport | ADP [mitochondrion] + Deoxyguanosine-5'-Triphosphate [cytoplasm] => ADP [cytoplasm] + Deoxyguanosine-5'-Triphosphate [mitochondrion] | several | - | SLC25A19 | -
DTTPtm | Deoxythymidine-5'-Triphosphate [cytoplasm] => Deoxythymidine-5'-Triphosphate [mitochondrion] | several | - | - | -
Formaldehyde transport via diffusion (mitochondrial) | Formaldehyde [mitochondrion] <=> Formaldehyde [cytoplasm] | several | - | - | -
Iron (II) transport | Iron (Fe2+) [cytoplasm] + H+ [cytoplasm] => Iron (Fe2+) [mitochondrion] + H+ [mitochondrion] | several | - | - | -
FORt2m | Formate [mitochondrion] <=> Formate [cytoplasm] | several | - | - | -
FORTHFC | 5-Formiminotetrahydrofolate + 2 H+ <=> 5,10-Methenyltetrahydrofolate + Ammonium | cytoplasm | 3.2.1.18 | FTCD | -
Fumarate:sulfite antiport, mitochondrial | Fumarate [cytoplasm] + Sulfite [mitochondrion] <=> Fumarate [mitochondrion] + Sulfite [cytoplasm] | several | - | SLC25A10 | -
Fumarate:sulfate antiport, mitochondrial | Fumarate [cytoplasm] + Sulfate [mitochondrion] <=> Fumarate [mitochondrion] + Sulfate [cytoplasm] | several | - | SLC25A10 | -
Fumarate transport, mitochondrial | Fumarate [cytoplasm] + Orthophosphate [mitochondrion] <=> Fumarate [mitochondrion] + Orthophosphate [cytoplasm] | several | - | SLC25A10 | -
Fumarate:thiosulfate antiport, mitochondrial | Fumarate [cytoplasm] + Thiosulfate [mitochondrion] <=> Fumarate [mitochondrion] + Thiosulfate [cytoplasm] | several | - | SLC25A10 | -
r0821 | Fumarate [cytoplasm] + Succinate [mitochondrion] <=> Fumarate [mitochondrion] + Succinate [cytoplasm] | several | - | SLC25A10 | -
Mitochondrial Carrier (MC) TCDB:2.A.29.2.2 | Fumarate [cytoplasm] + (S)-Malate [mitochondrion] <=> Fumarate [mitochondrion] + (S)-Malate [cytoplasm] | several | - | SLC25A10 | -
Dicarboxylate/tricarboxylate carrier (mal:akg), mitochondrial | 2-Oxoglutarate [mitochondrion] + (S)-Malate [cytoplasm] <=> 2-Oxoglutarate [cytoplasm] + (S)-Malate [mitochondrion] | several | - | SLC25A11 or SLC25A10 | -
Mitochondrial Carrier (MC) TCDB:2.A.29.2.2 | 2-Oxoglutarate [cytoplasm] + Succinate [mitochondrion] <=> 2-Oxoglutarate [mitochondrion] + Succinate [cytoplasm] | several | - | SLC25A10 | -
r2373 | 2-Oxoglutarate [cytoplasm] + Citrate [mitochondrion] <=> 2-Oxoglutarate [mitochondrion] + Citrate [cytoplasm] | several | - | SLC25A1 | -
Mitochondrial Carrier (MC) TCDB:2.A.29.7.2 | Cis-Aconitate [mitochondrion] + 2-Oxoglutarate [cytoplasm] <=> Cis-Aconitate [cytoplasm] + 2-Oxoglutarate [mitochondrion] | several | - | SLC25A1 | -
Mitochondrial Carrier (MC) TCDB:2.A.29.7.2 | Cis-Aconitate [cytoplasm] + Citrate [mitochondrion] <=> Cis-Aconitate [mitochondrion] + Citrate [cytoplasm] | several | - | SLC25A1 | -
Mitochondrial Carrier (MC) TCDB:2.A.29.7.2 | Cis-Aconitate [cytoplasm] + Isocitric Acid [mitochondrion] <=> Cis-Aconitate [mitochondrion] + Isocitric Acid [cytoplasm] | several | - | SLC25A1 | -
Mitochondrial Carrier (MC) TCDB:2.A.29.7.2 | Cis-Aconitate [mitochondrion] + Succinate [cytoplasm] <=> Cis-Aconitate [cytoplasm] + Succinate [mitochondrion] | several | - | SLC25A1 | -
Mitochondrial Carrier (MC) TCDB:2.A.29.7.2 | Cis-Aconitate [mitochondrion] + (S)-Malate [cytoplasm] <=> Cis-Aconitate [cytoplasm] + (S)-Malate [mitochondrion] | several | - | SLC25A1 | -
Mitochondrial Carrier (MC) TCDB:2.A.29.7.2 | Cis-Aconitate [mitochondrion] + Oxalate [cytoplasm] <=> Cis-Aconitate [cytoplasm] + Oxalate [mitochondrion] | several | - | SLC25A1 | -
Mitochondrial Carrier (MC) TCDB:2.A.29.7.2 | Cis-Aconitate [cytoplasm] + 2-Oxoglutarate [mitochondrion] + H+ [cytoplasm] => Cis-Aconitate [mitochondrion] + 2-Oxoglutarate [cytoplasm] + H+ [mitochondrion] | several | - | SLC25A1 | -
Mitochondrial Carrier (MC) TCDB:2.A.29.7.2 | Cis-Aconitate [mitochondrion] + Phosphoenolpyruvate [cytoplasm] => Cis-Aconitate [cytoplasm] + Phosphoenolpyruvate [mitochondrion] | several | - | SLC25A1 | -
Mitochondrial Carrier (MC) TCDB:2.A.29.7.2 | Cis-Aconitate [cytoplasm] + H+ [cytoplasm] + Succinate [mitochondrion] => Cis-Aconitate [mitochondrion] + H+ [mitochondrion] + Succinate [cytoplasm] | several | - | SLC25A1 | -
Mitochondrial Carrier (MC) TCDB:2.A.29.2.2 | Sulfate [mitochondrion] + Succinate [cytoplasm] <=> Sulfate [cytoplasm] + Succinate [mitochondrion] | several | - | SLC25A10 | -
Malate:sulfate antiport, mitochondrial | (S)-Malate [cytoplasm] + Sulfate [mitochondrion] <=> (S)-Malate [mitochondrion] + Sulfate [cytoplasm] | several | - | SLC25A10 | -
Citrate transport  mitochondrial | Citrate [cytoplasm] + (S)-Malate [mitochondrion] <=> Citrate [mitochondrion] + (S)-Malate [cytoplasm] | several | - | SLC25A1 | -
Citrate transport  mitochondrial | Citrate [cytoplasm] + Phosphoenolpyruvate [mitochondrion] <=> Citrate [mitochondrion] + Phosphoenolpyruvate [cytoplasm] | several | - | SLC25A1 | -
Citratetransporter,mitochondrial | Citrate [mitochondrion] => Citrate [cytoplasm] | several | - | - | -
HMR 4964 | Citrate [cytoplasm] + H+ [cytoplasm] + (S)-Malate [mitochondrion] => Citrate [mitochondrion] + H+ [mitochondrion] + (S)-Malate [cytoplasm] | several | - | SLC25A1 | -
Mitochondrial Carrier (MC) TCDB:2.A.29.7.2 | Citrate [cytoplasm] + Succinate [mitochondrion] <=> Citrate [mitochondrion] + Succinate [cytoplasm] | several | - | SLC25A1 | -
r0917 | Citrate [cytoplasm] + Isocitric Acid [mitochondrion] <=> Citrate [mitochondrion] + Isocitric Acid [cytoplasm] | several | - | SLC25A1 | -
Mitochondrial Carrier (MC) TCDB:2.A.29.7.2 | Citrate [mitochondrion] + Oxalate [cytoplasm] <=> Citrate [cytoplasm] + Oxalate [mitochondrion] | several | - | SLC25A1 | -
Mitochondrial Carrier (MC) TCDB:2.A.29.7.2 | 2-Oxoglutarate [mitochondrion] + Citrate [cytoplasm] + H+ [cytoplasm] => 2-Oxoglutarate [cytoplasm] + Citrate [mitochondrion] + H+ [mitochondrion] | several | - | SLC25A1 | -
Mitochondrial Carrier (MC) TCDB:2.A.29.2.7 | 2-Oxoglutarate [cytoplasm] + Orthophosphate [mitochondrion] => 2-Oxoglutarate [mitochondrion] + Orthophosphate [cytoplasm] | several | - | SLC25A10 | -
Mitochondrial Carrier (MC) TCDB:2.A.29.7.2 | 2-Oxoglutarate [mitochondrion] + H+ [cytoplasm] + Isocitric Acid [cytoplasm] => 2-Oxoglutarate [cytoplasm] + H+ [mitochondrion] + Isocitric Acid [mitochondrion] | several | - | SLC25A1 | -
Mitochondrial Carrier (MC) TCDB:2.A.29.2.1 | 2-Oxoglutarate [mitochondrion] + Reduced Glutathione [cytoplasm] <=> 2-Oxoglutarate [cytoplasm] + Reduced Glutathione [mitochondrion] | several | - | SLC25A11 | -
Mitochondrial Carrier (MC) TCDB:2.A.29.2.7 | Reduced Glutathione [cytoplasm] + Orthophosphate [mitochondrion] <=> Reduced Glutathione [mitochondrion] + Orthophosphate [cytoplasm] | several | - | SLC25A10 | -
r0913 | Isocitric Acid [mitochondrion] + (S)-Malate [cytoplasm] <=> Isocitric Acid [cytoplasm] + (S)-Malate [mitochondrion] | several | - | SLC25A1 | -
Mitochondrial Carrier (MC) TCDB:2.A.29.7.2 | Isocitric Acid [mitochondrion] + Succinate [cytoplasm] <=> Isocitric Acid [cytoplasm] + Succinate [mitochondrion] | several | - | SLC25A1 | -
Mitochondrial Carrier (MC) TCDB:2.A.29.7.2 | Isocitric Acid [mitochondrion] + Oxalate [cytoplasm] <=> Isocitric Acid [cytoplasm] + Oxalate [mitochondrion] | several | - | SLC25A1 | -
Mitochondrial Carrier (MC) TCDB:2.A.29.7.2 | H+ [cytoplasm] + Isocitric Acid [cytoplasm] + Succinate [mitochondrion] => H+ [mitochondrion] + Isocitric Acid [mitochondrion] + Succinate [cytoplasm] | several | - | SLC25A1 | -
Mitochondrial Carrier (MC) TCDB:2.A.29.7.2 | Isocitric Acid [mitochondrion] + Phosphoenolpyruvate [cytoplasm] => Isocitric Acid [cytoplasm] + Phosphoenolpyruvate [mitochondrion] | several | - | SLC25A1 | -
Mitochondrial Carrier (MC) TCDB:2.A.29.7.2 | H+ [cytoplasm] + Isocitric Acid [cytoplasm] + (S)-Malate [mitochondrion] => H+ [mitochondrion] + Isocitric Acid [mitochondrion] + (S)-Malate [cytoplasm] | several | - | SLC25A1 | -
MALOAtm | (S)-Malate [mitochondrion] + Oxaloacetate [cytoplasm] <=> (S)-Malate [cytoplasm] + Oxaloacetate [mitochondrion] | several | - | - | -
Malate:sulfite antiport, mitochondrial | (S)-Malate [cytoplasm] + Sulfite [mitochondrion] <=> (S)-Malate [mitochondrion] + Sulfite [cytoplasm] | several | - | SLC25A10 | -
Malate transport  mitochondrial | (S)-Malate [cytoplasm] + Orthophosphate [mitochondrion] <=> (S)-Malate [mitochondrion] + Orthophosphate [cytoplasm] | several | - | SLC25A10 | -
Malate:thiosulfate antiport, mitochondrial | (S)-Malate [cytoplasm] + Thiosulfate [mitochondrion] <=> (S)-Malate [mitochondrion] + Thiosulfate [cytoplasm] | several | - | SLC25A10 | -
Mitochondrial Carrier (MC) TCDB:2.A.29.7.2 | Cis-Aconitate [cytoplasm] + H+ [cytoplasm] + (S)-Malate [mitochondrion] => Cis-Aconitate [mitochondrion] + H+ [mitochondrion] + (S)-Malate [cytoplasm] | several | - | SLC25A1 | -
Mitochondrial Carrier (MC) TCDB:2.A.29.2.2 | Sulfite [mitochondrion] + Succinate [cytoplasm] <=> Sulfite [cytoplasm] + Succinate [mitochondrion] | several | - | SLC25A10 | -
Mitochondrial Carrier (MC) TCDB:2.A.29.2.2 | Malonate [cytoplasm] + Sulfite [mitochondrion] <=> Malonate [mitochondrion] + Sulfite [cytoplasm] | several | - | SLC25A10 | -
Mitochondrial Carrier (MC) TCDB:2.A.29.2.2 | Malonate [cytoplasm] + Orthophosphate [mitochondrion] <=> Malonate [mitochondrion] + Orthophosphate [cytoplasm] | several | - | SLC25A10 | -
Mitochondrial Carrier (MC) TCDB:2.A.29.2.2 | Malonate [cytoplasm] + Sulfate [mitochondrion] <=> Malonate [mitochondrion] + Sulfate [cytoplasm] | several | - | SLC25A10 | -
Mitochondrial Carrier (MC) TCDB:2.A.29.7.2 | Citrate [cytoplasm] + H+ [cytoplasm] + Succinate [mitochondrion] => Citrate [mitochondrion] + H+ [mitochondrion] + Succinate [cytoplasm] | several | - | SLC25A1 | -
SUCCt2m | Orthophosphate [mitochondrion] + Succinate [cytoplasm] <=> Orthophosphate [cytoplasm] + Succinate [mitochondrion] | several | - | SLC25A10 | -
Mitochondrial Carrier (MC) TCDB:2.A.29.7.2 | H+ [cytoplasm] + Isocitric Acid [cytoplasm] + Oxalate [mitochondrion] => H+ [mitochondrion] + Isocitric Acid [mitochondrion] + Oxalate [cytoplasm] | several | - | SLC25A1 | -
Mitochondrial Carrier (MC) TCDB:2.A.29.2.7 | Oxalate [cytoplasm] + Orthophosphate [mitochondrion] <=> Oxalate [mitochondrion] + Orthophosphate [cytoplasm] | several | - | SLC25A10 | -
Mitochondrial Carrier (MC) TCDB:2.A.29.7.2 | Citrate [cytoplasm] + H+ [cytoplasm] + Oxalate [mitochondrion] => Citrate [mitochondrion] + H+ [mitochondrion] + Oxalate [cytoplasm] | several | - | SLC25A1 | -
Mitochondrial Carrier (MC) TCDB:2.A.29.7.2 | Cis-Aconitate [cytoplasm] + H+ [cytoplasm] + Oxalate [mitochondrion] => Cis-Aconitate [mitochondrion] + H+ [mitochondrion] + Oxalate [cytoplasm] | several | - | SLC25A1 | -
Transport of Gd3, Mitochondrial | Gd3 [cytoplasm] => Gd3 [mitochondrion] | several | - | - | -
L-glutamine transport via electroneutral transporter | L-Glutamine [cytoplasm] => L-Glutamine [mitochondrion] | several | - | - | -
Glutamate semi-aldehyde transport, mitochondrial | L-Glutamate 5-Semialdehyde [mitochondrion] <=> L-Glutamate 5-Semialdehyde [cytoplasm] | several | - | - | -
Transport of Glutaconate, Mitochondrial | Glutaconate [mitochondrion] => Glutaconate [cytoplasm] | several | - | - | -
Glyoxylate transport, mitochondrial | Glyoxylate [cytoplasm] <=> Glyoxylate [mitochondrion] | several | - | - | -
Glycine betaine transport via diffusion (mitochondria to cytosol) | Glycine Betaine [mitochondrion] <=> Glycine Betaine [cytoplasm] | several | - | - | -
Glycerol 3 phosphate shuttle | Glycerol 3-Phosphate [cytoplasm] => Glycerol 3-Phosphate [mitochondrion] | several | - | - | -
Glycolate transport, mitochondria | Glycolate [mitochondrion] <=> Glycolate [cytoplasm] | several | - | - | -
Glycerol transport | Glycerol [cytoplasm] <=> Glycerol [mitochondrion] | several | - | - | -
Glycine passive transport to mitochondria | Glycine [cytoplasm] <=> Glycine [mitochondrion] | several | - | - | -
Hydrogen peroxide transport via diffusion, mitochondria | Hydrogen Peroxide [cytoplasm] => Hydrogen Peroxide [mitochondrion] | several | - | - | -
H2O transport  mitochondrial | H2O [cytoplasm] <=> H2O [mitochondrion] | several | - | AQP8 | -
Transport of 7, 10, 13-Hexadecatrienoic Acid into Cytosol | H+ [cytoplasm] + (Z,Z,Z)-7,10,13-Hexadecatrienoic Acid [mitochondrion] => H+ [mitochondrion] + (Z,Z,Z)-7,10,13-Hexadecatrienoic Acid [cytoplasm] | several | - | UCP1 | -
Hydroxymethylglutaryl CoA reversible mitochondrial transport | Hydroxymethylglutaryl Coenzyme A [cytoplasm] <=> Hydroxymethylglutaryl Coenzyme A [mitochondrion] | several | - | - | -
HMR 0166 | Pentanoyl Coenzyme A [cytoplasm] <=> Pentanoyl Coenzyme A [mitochondrion] | several | - | - | -
HMR 0172 | Heptanoyl Coenzyme A [cytoplasm] <=> Heptanoyl Coenzyme A [mitochondrion] | several | - | - | -
HMR 0178 | Nonanoyl Coenzyme A [cytoplasm] <=> Nonanoyl Coenzyme A [mitochondrion] | several | - | - | -
HMR 0182 | Decanoyl Coenzyme A (N-C10:0 Coenzyme A) [cytoplasm] <=> Decanoyl Coenzyme A (N-C10:0 Coenzyme A) [mitochondrion] | several | - | - | -
HMR 0185 | Undecanoyl Coenzyme A [cytoplasm] <=> Undecanoyl Coenzyme A [mitochondrion] | several | - | - | -
HMR 0587 | Cardiolipin [cytoplasm] <=> Cardiolipin [mitochondrion] | several | - | - | -
HMR 0962 | 5(S)-Hydroperoxyeicosatetraenoic Acid [cytoplasm] <=> 5(S)-Hydroperoxyeicosatetraenoic Acid [mitochondrion] | several | - | - | -
HMR 1243 | 20-COOH-10,11-Dihydro-Leukotriene B4 [cytoplasm] <=> 20-COOH-10,11-Dihydro-Leukotriene B4 [mitochondrion] | several | - | - | -
HMR 1284 | 10,11-Dihydro-12-Epi-Leukotriene B4 [cytoplasm] <=> 10,11-Dihydro-12-Epi-Leukotriene B4 [mitochondrion] | several | - | - | -
Cholate Coenzyme A Ligase | 3Alpha,7Alpha,12Alpha-Trihydroxy-5Beta-Cholestanoate [cytoplasm] <=> 3Alpha,7Alpha,12Alpha-Trihydroxy-5Beta-Cholestanoate [mitochondrion] | several | - | SLC27A5 or SLC27A2 | -
7Alpha-Hydroxycholest-4-En-3-One 12Alpha-Hydroxylase | (25R)-3Alpha,7Alpha,12Alpha-Trihydroxy-5Beta-Cholestan-26-Oyl Coenzyme A [cytoplasm] <=> (25R)-3Alpha,7Alpha,12Alpha-Trihydroxy-5Beta-Cholestan-26-Oyl Coenzyme A [mitochondrion] | several | - | CYP8B1 | -
Cholate Coenzyme A Ligase | Cholate [mitochondrion] => Cholate [cytoplasm] | several | - | SLC27A5 or SLC27A2 | -
HMR 1744 | 5Beta-Cholestan-3Alpha,7Alpha,12Alpha,24(S)-Tetrol [cytoplasm] => 5Beta-Cholestan-3Alpha,7Alpha,12Alpha,24(S)-Tetrol [mitochondrion] | several | - | - | -
HMR 1745 | 5Beta-Cholestane-3Alpha,7Alpha,24-Triol [cytoplasm] => 5Beta-Cholestane-3Alpha,7Alpha,24-Triol [mitochondrion] | several | - | - | -
HMR 1752 | TetraHCA [mitochondrion] => TetraHCA [cytoplasm] | several | - | - | -
HMR 1753 | 3,7,24THCA [mitochondrion] => 3,7,24THCA [cytoplasm] | several | - | - | -
HMR 1764 | 27-Hydroxycholesterol [cytoplasm] <=> 27-Hydroxycholesterol [mitochondrion] | several | - | - | -
HMR 2127 | Calcitriol [cytoplasm] <=> Calcitriol [mitochondrion] | several | - | - | -
HMR 4266 | Nicotinamide Ribotide [cytoplasm] <=> Nicotinamide Ribotide [mitochondrion] | several | - | - | -
HMR 4756 | Protoporphyrin [cytoplasm] <=> Protoporphyrin [mitochondrion] | several | - | ABCB6 | -
HMR_5101 | L-Glutamine [cytoplasm] + H+ [cytoplasm] => L-Glutamine [mitochondrion] + H+ [mitochondrion] | several | - | - | -
HMR_5420 | Iron (Fe2+) [cytoplasm] => Iron (Fe2+) [mitochondrion] | several | - | SLC25A37 or SLC25A28 | -
HMR 6408 | Dihydrolipoamide [cytoplasm] + H+ [cytoplasm] <=> Dihydrolipoamide [mitochondrion] + H+ [mitochondrion] | several | - | - | -
HMR 7757 | H+ [cytoplasm] + Succinyl Coenzyme A [cytoplasm] <=> H+ [mitochondrion] + Succinyl Coenzyme A [mitochondrion] | several | - | DBI | -
HMR 7758 | Choloyl Coenzyme A [cytoplasm] + H+ [cytoplasm] <=> Choloyl Coenzyme A [mitochondrion] + H+ [mitochondrion] | several | - | DBI | -
HMR_8475 | Deoxycytidine [cytoplasm] <=> Deoxycytidine [mitochondrion] | several | - | SLC29A1 or SLC29A2 | -
HMR 8505 | (S)-Lactaldehyde [cytoplasm] <=> (S)-Lactaldehyde [mitochondrion] | several | - | - | -
HMR 8510 | (R)-S-Lactoylglutathionate [cytoplasm] <=> (R)-S-Lactoylglutathionate [mitochondrion] | several | - | - | -
HMR_8562 | Indol-3-Ylacetaldehyde [cytoplasm] <=> Indol-3-Ylacetaldehyde [mitochondrion] | several | - | - | -
HMR 8776 | 3-Hydroxypyruvate [cytoplasm] <=> 3-Hydroxypyruvate [mitochondrion] | several | - | - | -
HMR 9019 | Cytidine-5'-DIphosphate [cytoplasm] => Cytidine-5'-DIphosphate [mitochondrion] | several | - | - | -
HMR 9174 | Itaconic Acid [cytoplasm] <=> Itaconic Acid [mitochondrion] | several | - | - | -
HMR_9676 | Indole-3-Acetate [mitochondrion] <=> Indole-3-Acetate [cytoplasm] | several | - | - | -
Transport of Trans-Delta-2-Heptadecanoic Acid, Mitochondrial | H+ [cytoplasm] + Trans-Delta-2-Heptadecanoic Acid [mitochondrion] => H+ [mitochondrion] + Trans-Delta-2-Heptadecanoic Acid [cytoplasm] | several | - | UCP1 | -
Htmi | H+ [mitochondrial intermembrane space] => H+ [mitochondrion] | several | - | SLC25A14 or UCP3 or UCP2 or UCP1 or SLC25A27 | -
Transport of Hexanoate (N-C6:0), Mitochondrial | Hexanoate (N-C6:0) [mitochondrion] <=> Hexanoate (N-C6:0) [cytoplasm] | several | - | - | -
ILEt5m | L-Isoleucine [cytoplasm] <=> L-Isoleucine [mitochondrion] | several | - | - | -
Transport of Isobutyrylglycine into Cytosol | Isobutyrylglycine [mitochondrion] => Isobutyrylglycine [cytoplasm] | several | - | - | -
L-lactate transport via diffusion (cytosol to mitochondria) | (S)-Lactate [cytoplasm] => (S)-Lactate [mitochondrion] | several | - | AQP9 | -
L lactate transport  mitochondrial | H+ [cytoplasm] + (S)-Lactate [cytoplasm] => H+ [mitochondrion] + (S)-Lactate [mitochondrion] | several | - | SLC16A1 | -

Subsystem: Transport, mitochondrial